One subsystem of ah1.chip7.200301_constrained (YahyaFarooqi/AntiGEM), a genome-scale metabolic model of Bacillus subtilis subsp. subtilis str. 168: 6 reactions and 6 genes.
The model file names no subsystems; reactions are grouped by the subsystem or pathway that their identifiers have in BiGG, VMH, KEGG or MetaCyc, so a group may be only a fragment of its pathway.

1. Histidinol-phosphatase, EC 3.1.3.15
   H2O + L-Histidinol phosphate → L-Histidinol + Phosphate  (cytosol)
   Genes: hisK [BSU29620]

2. Histidinol dehydrogenase, EC 1.1.1.23
   H2O + L-Histidinol + 2 NAD+ → 3 H+ + L-Histidine + 2 NADH  (cytosol)
   Genes: hisD [BSU34910]

3. 1-(5-phosphoribosyl)-5-[(5-phosphoribosylamino)methylideneamino)imidazole-4-carboxamide isomerase, EC 5.3.1.16
   1-(5-Phosphoribosyl)-5-[(5-phosphoribosylamino)methylideneamino]imidazole-4-carboxamide → 5-[(5-phospho-1-deoxyribulos-1-ylamino)methylideneamino]-1-(5-phosphoribosyl)imidazole-4-carboxamide  (cytosol)
   Genes: hisA [BSU34880]

4. Phosphoribosylpyrophosphate synthetase, EC 2.7.6.1
   ATP + Alpha-D-Ribose 5-phosphate → AMP + H+ + 5-Phospho-alpha-D-ribose 1-diphosphate  (cytosol)
   Genes: prs [BSU00510]

5. ATP phosphoribosyltransferase, EC 2.4.2.17
   ATP + 5-Phospho-alpha-D-ribose 1-diphosphate → Diphosphate + 1-(5-Phosphoribosyl)-ATP  (cytosol)
   Genes: hisG [BSU34920]

6. Phosphoribosyl-ATP pyrophosphatase, EC 3.6.1.31
   H2O + 1-(5-Phosphoribosyl)-ATP → H+ + Diphosphate + 1-(5-Phosphoribosyl)-AMP  (cytosol)
   Genes: hisIE [BSU34860]

Subsystem: Histidine metabolism